Glycerophospholipid metabolism in Francisella tularensis subsp. novicida PA10-7858
Subsystem of 1386968.3 (emmamglass/PATHGENN), a genome-scale metabolic model of Francisella tularensis subsp. novicida PA10-7858. It holds 14 reactions and 16 genes.
The model file names no subsystems; reactions are grouped by the subsystem or pathway that their identifiers have in BiGG, VMH, KEGG or MetaCyc, so a group may be only a fragment of its pathway.
Identifiers like xph:XppCFBP6546_13635 are KEGG genes, often of other species, which seem to stand in for this genome's matching genes.

- 2 Phosphatidylglycerol <=> Glycerol + Cardiolipin in the cytosol. cardiolipin synthase (EC 2.7.8.-), encoded by xph:XppCFBP6546_13635 or ftd:AS84_1643 or ftd:AS84_1644.
- ps_BS + H+ <=> Phosphatidylethanolamine + CO2 in the cytosol. Phsophatidyl-L-serine carboxy-lyase (EC 4.1.1.65), encoded by ftn:FTN_0481.
- H2O + Phosphatidylethanolamine <=> Phosphoethanolamine + H+ + 1,2-Diacyl-sn-glycerol in the cytosol. Phosphatidylethanolamine Ethanolaminephosphohydrolase (EC 3.1.4.3), encoded by fto:X557_00850.
- Phosphatidylglycerol + H2O <=> H+ + Glycerol-3-phosphate + 1,2-Diacyl-sn-glycerol in the cytosol. Phosphatidylglycerol cholinephosphohydrolase (EC 3.1.4.3), encoded by fto:X557_00850.
- Glycerol-3-phosphate + CDP-diacylglycerol <=> Phosphatidylglycerophosphate + CMP + H+ in the cytosol. CDPdiacylglycerol:sn-glycerol-3-phosphate 3-phosphatidyltransferase (EC 2.7.8.5), encoded by hth:HTH_1713 or ftu:FTT_0320.
- FAD + Glycerol-3-phosphate <=> Glycerone-phosphate + FADH2 in the cytosol. RXN-6841 (EC 1.1.5.3, 1.1.99.5), encoded by fcf:FNFX1_1619 or fnk:E1750_04400.
- NAD + Glycerol-3-phosphate <=> NADH + H+ + Glycerone-phosphate in the cytosol. 1.1.1.8-RXN (EC 1.1.1.94), encoded by ftd:AS84_303.
- NADP + Glycerol-3-phosphate <=> NADPH + H+ + Glycerone-phosphate in the cytosol. Glycerol-3-Phosphate Dehydrogenase (Nad(P)+)-(Nadp) (EC 1.1.1.94), encoded by ftd:AS84_303.
- H2O + Phosphatidylethanolamine <=> 1,2-diacyl-sn-glycerol 3-phosphate + H+ + Aminoethanol in the cytosol. Phosphatidylethanolamine phosphatidohydrolase (EC 3.1.4.4), encoded by mmai:sS8_2624 or xtn:FD63_09840.
- H2O + Lecithin <=> H+ + Choline + 1,2-diacyl-sn-glycerol 3-phosphate in the cytosol. Phosphatidylcholine phosphatidohydrolase (EC 3.1.4.4), encoded by mmai:sS8_2624 or xtn:FD63_09840.
- Choline + CDP-diacylglycerol <=> Lecithin + CMP + H+ in the cytosol. CDP-diacylglycerol:choline O-phosphatidyltransferase (EC 2.7.8.24), encoded by ftu:FTT_1563.
- CTP + 1,2-diacyl-sn-glycerol 3-phosphate <=> PPi + CDP-diacylglycerol in the cytosol. CTP:phosphatidate cytidyltransferase (EC 2.7.7.41), encoded by ftd:AS84_477.
- Glycerophosphoethanolamine + H2O => Glycerol-3-phosphate + Aminoethanol + H+ in the cytosol. Glycerophosphodiester phosphodiesterase (Glycerophosphoethanolamine) (EC 3.1.4.2, 3.1.4.46), encoded by fcf:FNFX1_1161 or fcf:FNFX1_0634.
- Glycerophosphocholine + H2O => H+ + Glycerol-3-phosphate + Choline in the cytosol. Sn-Glycero-3-Phosphocholine Glycerophosphohydrolase (EC 3.1.4.2, 3.1.4.46), encoded by fcf:FNFX1_1161 or fcf:FNFX1_0634.

Genes: xph:XppCFBP6546_13635, ftd:AS84_1643, ftd:AS84_1644, ftn:FTN_0481, ftu:FTT_1563, fcf:FNFX1_1161, fcf:FNFX1_0634, hth:HTH_1713, ftu:FTT_0320, fto:X557_00850, fcf:FNFX1_1619, fnk:E1750_04400, mmai:sS8_2624, xtn:FD63_09840, ftd:AS84_303, ftd:AS84_477